human (SysBioChalmers/EnzymeConstrained_humanModels): prostaglandin biosynthesis
Organism: Homo sapiens
71 reactions and 52 genes.

- arachidonate + 2 O2 -> prostaglandin G2 in the endoplasmic reticulum. Prostaglandin-Endoperoxide Synthase (EC 1.14.99.1), encoded by (PTGS2) or (PTGS1).
- 2 H+ + prostaglandin G2 -> H2O + prostaglandin H2 in the endoplasmic reticulum. Prostaglandin-Endoperoxide Synthase (EC 1.14.99.1), encoded by (PTGS2) or (PTGS1).
- prostaglandin H2 -> prostaglandin I2 in the endoplasmic reticulum. HMR_1308 (EC 5.3.99.4), encoded by PTGIS.
- 6-oxo-prostaglandin F1alpha <-> H2O + prostaglandin I2 in the endoplasmic reticulum. HMR_1310, no gene assigned.
- prostaglandin H2 -> thromboxane A2 in the endoplasmic reticulum. HMR_1313 (EC 5.3.99.5), encoded by TBXAS1.
- H2O + thromboxane A2 <-> thromboxane B2 in the endoplasmic reticulum. HMR 1315, no gene assigned.
- 11-dehydro-thromboxane B2 + H+ + NADH <-> NAD+ + thromboxane B2 in the cytosol. HMR 1317, no gene assigned.
- 6-oxo-prostaglandin E1 + 2 H+ + H2O <-> 6-oxo-prostaglandin F1alpha + H2O2 in the cytosol. HMR_1319, no gene assigned.
- 6-oxo-prostaglandin F1alpha <-> H2O + prostaglandin I2 in the cytosol. HMR 1318, no gene assigned.
- 6-oxo-prostaglandin F1alpha + H+ + NADH <-> NAD+ + prostaglandin F1alpha in the cytosol. HMR_1320, no gene assigned.
- H2O + prostaglandin A2 <-> prostaglandin E2 in the cytosol. HMR 1321 (EC 4.2.1.-), encoded by (RPP14) or (SCARF2).
- H2O + prostaglandin B2 <-> prostaglandin E2 in the cytosol. HMR_1324, no gene assigned.
- H2O + prostaglandin-PGE2-glyceryl ester <-> glycerol + prostaglandin E2 in the cytosol. HMR_1341 (EC 3.1.-.-), no gene assigned.
- H2O + prostaglandin-PGE2-1-glyceryl ester <-> glycerol + prostaglandin E2 in the cytosol. HMR_1342 (EC 3.1.-.-), no gene assigned.
- H2O + prostaglandin-PGE2-3-glyceryl ester <-> glycerol + prostaglandin E2 in the cytosol. HMR_1343 (EC 3.1.-.-), no gene assigned.
- 2-arachidonoylglycerol + H2O <-> arachidonate + glycerol in the cytosol. HMR_1347 (EC 3.5.1.99), encoded by FAAH.
- arachidonate + ethanolamine -> anandamide + H2O in the cytosol. HMR_1346 (EC 3.5.1.99), encoded by FAAH.
- arachidonate + O2 -> 8-peroxy-(5Z,9E,11Z,14Z)-eicosatetraenoate + H+ in the cytosol. HMR_1355, no gene assigned.
- 8-peroxy-(5Z,9E,11Z,14Z)-eicosatetraenoate + ascorbate + O2 -> 5,9-cyclo-6,8-cycloperoxy-12-hydroperoxy-(10E,14Z)-eicosadienoate + monodehydroascorbate in the cytosol. HMR_1356, no gene assigned.
- 5,9-cyclo-6,8,12-trihydroxy-(10E,14Z)-eicosadienoic acid + dehydroascorbic acid + H2O <-> 5,9-cyclo-6,8-cycloperoxy-12-hydroperoxy-(10E,14Z)-eicosadienoate + ascorbate + 2 H+ in the cytosol. HMR_1357, no gene assigned.
- 9-peroxy-(5Z,7E,11Z,14Z)-eicosatetraenoate + ascorbate + O2 -> 9,11-cycloperoxy-5-hydroperoxy-(6E,14Z)-eicosadienoate + monodehydroascorbate in the cytosol. HMR_1359, no gene assigned.
- 5,9,11-trihydroxyprosta-(6E,14Z)-dien-1-oate + dehydroascorbic acid + H2O <-> 9,11-cycloperoxy-5-hydroperoxy-(6E,14Z)-eicosadienoate + ascorbate + 2 H+ in the cytosol. HMR_1360, no gene assigned.
- 11-peroxy-(5Z,8Z,12E,14Z)-eicosatetraenoate + ascorbate + O2 -> 9,11-cycloperoxy-15-hydroperoxy-(5Z,13E)-eicosadienoate + monodehydroascorbate in the cytosol. HMR_1362, no gene assigned.
- 9,11,15-trihydroxyprosta-(5Z,13E)-dien-1-oate + H2O <-> 9,11-cycloperoxy-15-hydroperoxy-(5Z,13E)-eicosadienoate + 4 H+ in the cytosol. HMR_1363, no gene assigned.
- 12-peroxy-(5Z,8Z,10E,14Z)-eicosatetraenoate + ascorbate + O2 -> 11,15-cyclo-12,14-cycloperoxy-8-hydroperoxy-(5Z,9E)-eicosadienoate + monodehydroascorbate in the cytosol. HMR_1365, no gene assigned.
- 11,15-cyclo-12,14-cycloperoxy-8-hydroperoxy-(5Z,9E)-eicosadienoate + 4 H+ <-> 11,15-cyclo-8,12,14-trihydroxy-(5Z,9E)-eicosadienoic acid + H2O in the cytosol. HMR_1366, no gene assigned.
- 9-peroxy-(5Z,7E,11Z,14Z)-eicosatetraenoate + H+ <-> arachidonate + O2- in the cytosol. HMR_1358, no gene assigned.
- 11-peroxy-(5Z,8Z,12E,14Z)-eicosatetraenoate + H+ <-> arachidonate + O2- in the cytosol. HMR_1361, no gene assigned.
- 12-peroxy-(5Z,8Z,10E,14Z)-eicosatetraenoate + H+ <-> arachidonate + O2- in the cytosol. HMR_1364, no gene assigned.
- prostaglandin A2 <-> prostaglandin C2 in the cytosol. HMR_1322 (EC 5.3.-.-), no gene assigned.
- prostaglandin B2 <-> prostaglandin C2 in the cytosol. HMR_1323 (EC 5.3.3.9), no gene assigned.
- 15-keto-prostaglandin F2alpha + H+ + NADH <-> NAD+ + prostaglandin F2alpha in the cytosol. HMR_1328, no gene assigned.
- NAD+ + prostaglandin F2alpha -> H+ + NADH + prostaglandin H2 in the cytosol. HMR 1325 (EC 1.1.1.188), encoded by AKR1C3.
- prostaglandin H2 -> prostaglandin E2 in the cytosol. HMR_1312 (EC 5.3.99.3), encoded by (PTGES3) or (PTGES2) or (PTGES).
- prostaglandin H2 -> prostaglandin D2 in the cytosol. HMR_1330 (EC 5.3.99.2), encoded by (PTGDS) or (HPGDS).
- H+ + NADPH + prostaglandin D2 <-> NADP+ + prostaglandin F2alpha in the cytosol. (5Z, 13E)- (15S)-9Alpha, 11Alpha, 15-Trihydroxyprosta-5, 13-Dienoate:NADP+ 11-Oxidoreductase (EC 1.1.1.188), encoded by AKR1C3.
- NADP+ + prostaglandin F2alpha -> H+ + NADPH + prostaglandin H2 in the cytosol. HMR_1326 (EC 1.1.1.188), encoded by AKR1C3.
- 12(S)-HHT + malonic-dialdehyde <-> prostaglandin H2 in the cytosol. HMR_1339 (EC 5.3.99.5), encoded by TBXAS1.
- NADP+ + prostaglandin F2alpha -> H+ + NADPH + prostaglandin E2 in the cytosol. HMR_1327 (EC 1.1.1.184, 1.1.1.189), encoded by (DHRS4) or (CBR1) or (CBR3) or (AKR1C3).
- H2O + prostaglandin J2 <-> prostaglandin D2 in the cytosol. HMR 1332, no gene assigned.
- 15-deoxy-PGD2 + H2O <-> prostaglandin D2 in the cytosol. HMR_1334, no gene assigned.
- 15-dehydro-prostaglandin D2 + H+ + NADPH <-> NADP+ + prostaglandin D2 in the cytosol. HMR_1336, no gene assigned.
- 15-deoxy-delta-12,14-PGD2 + H2O <-> prostaglandin D2 in the cytosol. HMR_1338, no gene assigned.
- 9-deoxy-delta12-PGD2 + H2O <-> 2 H+ + prostaglandin D2 in the cytosol. HMR_1383, no gene assigned.
- H2O + prostaglandin J2 <-> prostaglandin D2 in the endoplasmic reticulum. HMR_1333, no gene assigned.
- delta-12-prostaglandin J2 + H2O <-> prostaglandin D2 in the endoplasmic reticulum. HMR_1335, no gene assigned.
- 13,14-dihydro-15-keto-PGD2 <-> 15-dehydro-prostaglandin D2 + 2 H+ in the cytosol. HMR_1337, no gene assigned.
- 15-oxo-prostaglandin E2-glyceryl ester + H+ + NADPH <-> NADP+ + prostaglandin-PGE2-glyceryl ester in the cytosol. HMR_1344 (EC 1.1.1.141), encoded by HPGD.
- H2O + prostaglandin-PGB2-glyceryl ester <-> prostaglandin-PGE2-glyceryl ester in the cytosol. HMR_1345, no gene assigned.
- 1-lyso-2-arachidonoyl-phosphatidate + H2O <-> 2-arachidonoylglycerol + Pi in the cytosol. HMR_1352 (EC 3.1.3.4), encoded by (PLPP1) or (LPIN2) or (PLPPR2) or (PLPPR4) or (PLPPR3) or (LPIN3) or (LPIN1) or (PLPP2) or (PLPP5) or (PLPP3) or (PLPP4).
- 2-arachidonoylglycerol + O2 -> 12-hydroperoxyeicosatetraenoate-glyceryl-ester in the cytosol. HMR_1350 (EC 1.14.99.1), encoded by (PTGS2) or (PTGS1).
- GSH + prostaglandin A2 <-> S-(PGA2)-glutathione in the cytosol. HMR_1370 (EC 2.5.1.18), encoded by (MGST1) or (GSTO2) or (GSTP1) or (MGST2) or (GSTT2) or (GSTZ1) or (GSTT2B) or (GSTM1) or (GSTM5) or (GSTM3) or (MGST3) or (PTGES) or (GSTO1) or (HPGDS) or (GSTM4) or (GSTA4) or (GSTA3) or (GSTA5) or (ENSG00000184674) or (GSTK1) or (GSTM2) or (GSTA1) or (GSTA2).
- 15-deoxy-delta-12,14-PGJ2 + H2O <-> delta-12-prostaglandin J2 in the cytosol. HMR_1374, no gene assigned.
- delta-12-prostaglandin J2 <-> prostaglandin J2 in the cytosol. HMR 1373, no gene assigned.
- GSH + prostaglandin J2 <-> S-(PGJ2)-glutathione in the cytosol. HMR_1367 (EC 1.1.1.188, 2.5.1.18), encoded by (MGST1) or (GSTO2) or (GSTP1) or (MGST2) or (GSTT2) or (GSTZ1) or (GSTT2B) or (GSTM1) or (GSTM5) or (GSTM3) or (MGST3) or (PTGES) or (GSTO1) or (HPGDS) or (GSTM4) or (GSTA4) or (GSTA3) or (GSTA5) or (ENSG00000184674) or (AKR1C3) or (ENSG00000196326) or (GSTK1) or (GSTM2) or (GSTA1) or (GSTA2).
- 15-deoxy-prostaglandin J2 + H2O <-> prostaglandin J2 in the cytosol. HMR_1375, no gene assigned.
- 15-deoxy-prostaglandin J2 + H2O <-> delta-12-prostaglandin J2 in the cytosol. HMR_1376, no gene assigned.
- delta-12-prostaglandin J2 + GSH <-> S-(9-deoxy-delta9,12-PGD2)-glutathione in the cytosol. HMR_1379 (EC 2.5.1.18), encoded by (MGST1) or (GSTO2) or (GSTP1) or (MGST2) or (GSTT2) or (GSTZ1) or (GSTT2B) or (GSTM1) or (GSTM5) or (GSTM3) or (MGST3) or (PTGES) or (GSTO1) or (HPGDS) or (GSTM4) or (GSTA4) or (GSTA3) or (GSTA5) or (ENSG00000184674) or (GSTK1) or (GSTM2) or (GSTA1) or (GSTA2).
- H+ + NADPH + S-(9-deoxy-delta9,12-PGD2)-glutathione <-> NADP+ + S-(11-OH-9-deoxy-delta9,12-PGD2)-glutathione in the cytosol. HMR_1382 (EC 1.1.1.188), encoded by AKR1C3.
- 9-deoxy-delta12-PGD2 + GSH <-> S-(9-deoxy-delta12-PGD2)-glutathione in the cytosol. HMR_1384 (EC 2.5.1.18), encoded by (MGST1) or (GSTO2) or (GSTP1) or (MGST2) or (GSTT2) or (GSTZ1) or (GSTT2B) or (GSTM1) or (GSTM5) or (GSTM3) or (MGST3) or (PTGES) or (GSTO1) or (HPGDS) or (GSTM4) or (GSTA4) or (GSTA3) or (GSTA5) or (ENSG00000184674) or (GSTK1) or (GSTM2) or (GSTA1) or (GSTA2).
- H+ + NADPH + S-(9-deoxy-delta12-PGD2)-glutathione <-> NADP+ + S-(11-hydroxy-9-deoxy-delta12-PGD2)-glutathione in the cytosol. HMR_1387 (EC 1.1.1.188), encoded by AKR1C3.
- dihomo-gamma-linolenate + 2 O2 -> 15-HpETrE in the cytosol. Arachidonate 15-Lipoxygenase (EC 1.13.11.33), encoded by (ALOX15) or (ALOX15B).
- 15(S)-HETrE + H2O <-> 15-HpETrE + 2 H+ in the cytosol. HMR_1389, no gene assigned.
- dihomo-gamma-linolenate + 2 O2 -> prostaglandin G1 in the cytosol. Prostaglandin-Endoperoxide Synthase (EC 1.14.99.1), encoded by (PTGS2) or (PTGS1).
- dihomo-gamma-linolenate + 2 O2 -> prostaglandin G1 in the endoplasmic reticulum. HMR_1391 (EC 1.14.99.1), encoded by (PTGS2) or (PTGS1).
- 2 H+ + prostaglandin G1 <-> H2O + prostaglandin H1 in the endoplasmic reticulum. HMR_1393 (EC 1.14.99.1), encoded by (PTGS2) or (PTGS1).
- H2O + prostaglandin A1 <-> prostaglandin E1 in the cytosol. HMR_1395 (EC 4.2.1.-), encoded by (RPP14) or (SCARF2).
- prostaglandin E1 <-> prostaglandin H1 in the cytosol. HMR_1394 (EC 5.3.99.3), encoded by (PTGES3) or (PTGES2) or (PTGES).
- GSH + prostaglandin A1 <-> S-(PGA1)-glutathione in the cytosol. HMR_1398 (EC 2.5.1.18), encoded by (MGST1) or (GSTO2) or (GSTP1) or (MGST2) or (GSTT2) or (GSTZ1) or (GSTT2B) or (GSTM1) or (GSTM5) or (GSTM3) or (MGST3) or (PTGES) or (GSTO1) or (HPGDS) or (GSTM4) or (GSTA4) or (GSTA3) or (GSTA5) or (ENSG00000184674) or (GSTK1) or (GSTM2) or (GSTA1) or (GSTA2).
- prostaglandin A1 <-> prostaglandin C1 in the cytosol. HMR_1401 (EC 5.3.3.9), no gene assigned.
- prostaglandin B1 <-> prostaglandin C1 in the cytosol. HMR_1402 (EC 5.3.3.9), no gene assigned.

Genes: PTGS2, PTGS1, PTGIS, PTGES3, PTGES2, PTGES, TBXAS1, RPP14, SCARF2, AKR1C3, DHRS4, CBR1, CBR3, PTGDS, HPGDS, HPGD, FAAH, PLPP1, LPIN2, PLPPR2, PLPPR4, PLPPR3, LPIN3, LPIN1, PLPP2, PLPP5, PLPP3, PLPP4, MGST1, GSTO2, GSTP1, MGST2, GSTT2, GSTZ1, GSTT2B, GSTM1, GSTM5, GSTM3, MGST3, GSTO1, GSTM4, GSTA4, GSTA3, GSTA5, ENSG00000184674, ENSG00000196326, GSTK1, GSTM2, GSTA1, GSTA2, ALOX15, ALOX15B